203275.8 (emmamglass/ProbioticsAndWomensHealth), a genome-scale metabolic model of Tannerella forsythia 92A2: subsystems with one or two reactions
The model file names no subsystems; reactions are grouped by the subsystem or pathway that their identifiers have in BiGG, VMH, KEGG or MetaCyc, so a group may be only a fragment of its pathway.
Identifiers like tfo:BFO_1346 are KEGG genes, often of other species, which seem to stand in for this genome's matching genes.

Taurine and hypotaurine metabolism
- Acetyl-CoA + Phosphate <=> Acetylphosphate + CoA in the cytosol. Acetyl-Coa:Phosphate Acetyltransferase (EC 2.3.1.8), encoded by tfo:BFO_1346.
- ATP + Acetate <=> ADP + Acetylphosphate in the cytosol. Acetate Kinase (Ec:2.7.2.1) (EC 2.7.2.15), encoded by tfo:BFO_1345.

lactose degradation II
- H2O + 3-Ketolactose <=> beta-D-Glucose + 3-Keto-beta-D-galactose in the cytosol. 3-Ketolactose Hydrolase (EC 3.2.1.23), encoded by lrs:PX52LOC_03356 or tfo:BFO_1381 or tfo:BFO_2553 or tfo:BFO_0450 or tfo:BFO_0300 or vbh:CMV30_05015 or tfo:BFO_2968 or jag:GJA_2345 or bcai:K788_0002101 or tsc:TSC_c19250 or alus:STSP2_02529 or amu:Amuc_1667.

Kdo transfer to lipid IVA III (Chlamydia)
- CMP-KDO + kdo2-lipid iva <=> Kdo3-lipid IVA + CMP + H+ in the cytosol. Cmp-3-Deoxy-D-Manno-Oct-2-Ulosonate:(Kdo)2-Lipid Iva 3-Deoxy-D-Manno-Oct-2-Ulosonate Transferase [(2->8) Glycosidic Bond-Forming] (EC 2.4.99.14), encoded by hhl:Halha_2401 or tfo:BFO_1931.

Glycosphingolipid biosynthesis - ganglio series
- GM2 + H2O <=> N-Acetyl-beta-D-galactosamine + GM3 in the cytosol. N-Acetyl-D-galactosaminyl-(N-acetylneuraminyl)-D-galactosyl-D- glucosylceramide N-acetylhexosaminohydrolase (EC 3.2.1.52), encoded by ssut:TL13_1157 or ark:D6B99_12610 or tfo:BFO_1923 or vig:BKP57_05100 or gdj:Gdia_1396 or alus:STSP2_00164.

Carbon fixation in photosynthetic organisms
- D-fructose-6-phosphate + Glyceraldehyde3-phosphate <=> D-Xylulose5-phosphate + D-Erythrose4-phosphate in the cytosol. Transketolase, Putative (EC 2.2.1.1), encoded by tfo:BFO_0412.
- D-Erythrose4-phosphate + Glycerone-phosphate <=> Sedoheptulose 1,7-bisphosphate in the cytosol. Sedoheptulose 1,7-Bisphosphate D-Glyceraldehyde-3-Phosphate-Lyase (EC 4.1.2.-, 4.1.2.13), encoded by tfo:BFO_3329.

Aminobenzoate degradation
- Vanillin + H2O + NAD <=> Vanillate + NADH + 2 H+ in the cytosol. vanillin:NAD oxidoreductase (EC 1.2.1.67), encoded by phr:C6569_00880.
- Benzamide + H2O => Benzoate + NH3 in the cytosol. Acylamide aminohydrolase (EC 3.5.1.4), encoded by vei:Veis_0353 or lagg:B0E33_10030.

N-Glycan biosynthesis
- GDP-mannose + Dolichyl phosphate + H+ <=> Dolichyl phosphate D-mannose + GDP in the cytosol. GDPmannose:dolichyl-phosphate O-beta-D-mannosyltransferase (EC 2.4.1.83), encoded by fnu:FN1094 or tfo:BFO_2643 or mag:amb1082 or mag:amb3673 or rbc:BN938_0872.

beta-alanine biosynthesis II
- ATP + CoA + Propionate => PPi + AMP + H+ + Propionyl-CoA in the cytosol. Propionate--Coa Ligase (EC 6.2.1.1, 6.2.1.17), encoded by tfo:BFO_0175 or rch:RUM_09930.

Styrene degradation
- Acrylamide + H2O => Acrylate + NH3 in the cytosol. Acrylamidase (EC 3.5.1.4), encoded by vei:Veis_0353 or lagg:B0E33_10030.

Tryptophan metabolism
- Indole-3-acetamide + H2O => Indoleacetate + NH3 in the cytosol. Indole Acetamide Hydrolase (EC 3.5.1.4), encoded by vei:Veis_0353 or pchi:PC41400_15285 or lagg:B0E33_10030.
- o-Aminomuconate + H2O => 4-Oxalocrotonate + NH3 in the cytosol. 2-Aminomuconate Aminohydrolase (EC 3.5.99.5), encoded by colw:A3Q33_02675.

molybdenum cofactor biosynthesis
- Molybdate + 5'-O-{[({[(5aR,8R,9aR)-2-amino-4-oxo-6-sulfanyl-7-sulfido-3,5,5a,8,9a,10-hexahydro-4H-pyrano[3,2-g]pteridin-8-yl]methoxy}phosphinato)oxy]phosphinato}adenosine + H+ <=> Mo-molybdopterin + H2O + AMP in the cytosol. Adenylyl-Molybdopterin:Molybdate Molybdate Transferase (Amp-Forming) (EC 2.10.1.1), encoded by aai:AARI_04680 or iva:Isova_2221.

pyruvate fermentation to acetate and lactate I
- NAD + CoA + Pyruvate <=> NADH + CO2 + Acetyl-CoA in the cytosol. Pyruvate Dehydrogenase (EC 1.2.1.-, 1.2.1.M10, 1.2.4.1), encoded by tfo:BFO_3055.

superpathway of cytosolic glycolysis (plants), pyruvate dehydrogenase and TCA cycle
- NAD + CoA + 2-Oxoglutarate <=> NADH + CO2 + Succinyl-CoA in the cytosol. 2-Oxoglutarate dehydrogenase complex (EC 1.2.1.M9, 1.2.4.2, 1.8.1.4), encoded by tfo:BFO_3055.

Phenylpropanoid biosynthesis
- beta-D-Glucosyl-2-coumarinate + H2O <=> 2-Coumarinate + beta-D-Glucose in the cytosol. Beta-D-Glucosyl-2-Coumarinate Glucohydrolase (EC 3.2.1.21), encoded by bis:DXK01_002960 or tfo:BFO_2182 or ttu:TERTU_3750 or tfo:BFO_0699 or salh:HMF8227_00894.
- 5-Hydroxyferuloyl-CoA + S-Adenosyl-L-methionine <=> Sinapoyl-CoA + S-Adenosyl-homocysteine + H+ in the cytosol. S-Adenosyl-L-Methionine:Caffeoyl-Coa 3-O-Methyltransferase (EC 2.1.1.104), encoded by tfo:BFO_1459.

Drug metabolism - cytochrome P450
- Aldophosphamide + GSH <=> 4-Glutathionyl cyclophosphamide + H2O in the cytosol. 4-Glutathionyl Cyclophosphamide Hydrolase (EC 2.5.1.18), encoded by ges:VT84_03795.

nylon-6 oligomer degradation
- N-(6-Aminohexanoyl)-6-aminohexanoate + H2O <=> 2 Epsilcapramine in the cytosol. N-(6-Aminohexanoyl)-6-aminohexanoate amidohydrolase (EC 3.5.1.46), encoded by ag:BAA05087.

cyanate degradation
- H+ + H2CO3 <=> H2O + CO2 in the cytosol. Carbonic acid hydro-lyase (EC 4.2.1.1), encoded by alg:AQULUS_11450.

Biosynthesis of unsaturated fatty acids
- 3-Oxostearoyl-CoA + NADPH + H+ <=> 3-Hydroxystearoyl-CoA + NADP in the cytosol. rxn07573 (EC 1.1.1.-), encoded by mai:MICA_2313 or tfo:BFO_2174 or nmk:CHR53_09855 or tfo:BFO_1308 or tfo:BFO_3030.

C5-Branched dibasic acid metabolism
- Itaconate + ATP + CoA <=> Itaconyl-CoA + ADP + Phosphate in the cytosol. Itaconate--CoA ligase (ADP-forming) (EC 6.2.1.5), encoded by dvm:DvMF_0026.

Benzoate degradation
- 4-Carboxymuconolactone + H+ => 3-oxoadipate-enol-lactone + CO2 in the cytosol. 4-Carboxymuconolactone carboxy-lyase (EC 4.1.1.44), encoded by vbc:C5Q97_18630.
- cis,cis-Muconate + H+ <=> (+)-Muconolactone in the cytosol. 2,5-Dihydro-5-oxofuran-2-acetate lyase (decyclizing) (EC 5.5.1.1), encoded by bge:BC1002_4686.

Caprolactam degradation
- N-Cyclohexylformamide + H+ <=> Cyclohexyl isocyanide + H2O in the cytosol. N-cyclohexylformamide hydro-lyase (EC 4.2.1.103), encoded by aba:Acid345_2446.
- 2-Oxepanone + H2O => 6-Hydroxyhexanoate + H+ in the cytosol. epsilon-Caprolactone lactonohydrolase (EC 3.1.1.-, 3.1.1.17), encoded by add:HUW48_06260.

Butirosin and neomycin biosynthesis
- FMNH2 + NAD <=> NADH + FMN + H+ in the cytosol. FMNH2:NAD+ oxidoreductase (EC 1.5.1.-, 1.5.1.29, 1.5.1.39), encoded by mpi:Mpet_2012 or psil:PMA3_18105.
- NADPH + FMN + H+ <=> NADP + FMNH2 in the cytosol. FMN reductase (EC 1.5.1.-, 1.5.1.29, 1.5.1.38), encoded by mpi:Mpet_2012.

superpathway of (Kdo)2-lipid A biosynthesis
- D-Ribulose5-phosphate <=> D-Arabinose5-phosphate in the cytosol. D-Arabinose-5-Phosphate Aldose-Ketose-Isomerase (EC 5.3.1.13), encoded by tfo:BFO_1035.

Polyketide sugar unit biosynthesis
- dTDP-3-oxo-4,6-dideoxy-D-glucose + L-Glutamate <=> dTDP-3-amino-3,4,6-trideoxy-D-glucose + 2-Oxoglutarate in the cytosol. Dtdp-3-Amino-3,4,6-Trideoxy-D-Glucose:2-Oxoglutarate Aminotransferase (EC 2.6.1.-), encoded by ag:AAC68680.

Biosynthesis of ansamycins
- Aminofructose 6-phosphate + ribose-5-phosphate <=> Iminoerythrose 4-phosphate + Sedoheptulose7-phosphate in the cytosol. 1-deoxy-1-imino-D-erythrose 4-phosphate synthase (EC 2.2.1.1), encoded by tfo:BFO_0412.

superpathway of seleno-compound metabolism
- O-Acetyl-L-serine + Selenide <=> Selenocysteine + Acetate in the cytosol. O3-Acetyl-L-serine acetate-lyase (adding hydrogen sulfide) (EC 2.5.1.47), encoded by tfo:BFO_0337 or pfla:Pflav_073950.

enterobacterial common antigen biosynthesis
- UDP-N-acetylglucosamine + Undecaprenylphosphate <=> Undecaprenyl diphospho N-acetyl-glucosamine + UMP in the cytosol. Udp-N-Acetyl-D-Glucosamine:Undecaprenyl-Phosphate N-Acetyl-D-Glucosamine Phosphotransferase (EC 2.7.8.33), encoded by gur:Gura_3046 or ffa:FFWV33_16615.

D-Alanine metabolism
- L-Alanine <=> D-Alanine in the cytosol. ALAR (EC 5.1.1.1), encoded by aps:CFPG_122.
- ATP + 2 D-Alanine => ADP + Phosphate + H+ + Ala-Ala in the cytosol. ALAALAr (EC 6.3.2.4), encoded by tfo:BFO_3290 or hhy:Halhy_2387.

Arachidonic acid metabolism
- 15(S)-HPETE + 2 GSH => Oxidized glutathione + 15(S)-HETE + H2O in the cytosol. Glutathione: 15-HPETE oxidoreductase (EC 1.11.1.9), encoded by tfo:BFO_1338.
- 5(S)-HPETE + 2 GSH => 5-HETE + H2O + Oxidized glutathione in the cytosol. Glutathione: 5-HPETE oxidoreductase (EC 1.11.1.9), encoded by tfo:BFO_1338.

dTDP-3-acetamido-alpha-D-fucose biosynthesis
- dTDP-3-amino-3,6-dideoxy-alpha-D-galactopyranose + Acetyl-CoA => dTDP-3-N-acetyl-alpha-D-fucosamine + CoA + H+ in the cytosol. acetyl-CoA:dTDP-3-amino-3,6-dideoxy-alpha-D-galactopyranose 3-N-acetyltransferase (EC 2.3.1.197), encoded by ag:AAS55721.

Lysine degradation
- L-Lysine <=> L-beta-Lysine in the cytosol. L-Lysine 2,3-aminomutase (EC 5.4.3.2), encoded by tfo:BFO_1787.

Polycyclic aromatic hydrocarbon degradation
- Phthalate-4,5-cis-dihydrodiol + NAD => 4,5-Dihydroxyphthalate + NADH + H+ in the cytosol. Cis-4,5-Dihydroxycyclohexa-1(6),2-Diene-1,2-Dicarboxylate:Nad+ Oxidoreductase (EC 1.3.1.64), encoded by chrb:DK843_20170.

Limonene and pinene degradation
- Perillyl alcohol + NAD <=> Perillaldehyde + NADH + H+ in the cytosol. Perillyl-alcohol:NAD+ oxidoreductase (EC 1.1.1.144), encoded by ag:AAC25032.

Fatty acid elongation
- H2O + Palmitoyl-CoA => CoA + H+ + Palmitate in the cytosol. Palmitoyl-Coa Deacylase (EC 3.1.2.2, 3.1.2.22), encoded by oac:Oscil6304_2325.

Carbon fixation pathways in prokaryotes
- NADP + Propionyl-CoA <=> NADPH + H+ + Acrylyl-CoA in the cytosol. Propanoyl-Coa:Nadp+ 2-Oxidoreductase, Nucleus (EC 1.3.1.-, 1.3.1.84), encoded by mten:GWK48_03460.

Lipoic acid metabolism
- Apoprotein + Octanoyl-ACP <=> Protein N6-(octanoyl)lysine + H+ + ACP in the cytosol. octanoyl-[acp]:protein N6-octanoyltransferase (EC 2.3.1.181), encoded by tfo:BFO_2725.

S-methyl-5'-thioadenosine degradation III
- H2O + H+ + 5-Methylthioadenosine <=> 5'-Deoxy-5'-methylthioinosine + NH3 in the cytosol. S-Methyl-5'-Thioadenosine Amidohydrolase (EC 3.5.4.31), encoded by tfo:BFO_2732.

iron reduction and absorption
- 2 Fe2+ [extracellular] <=> 2 Fe2+ [cytosol]. RXN-9458.ce, no gene assigned.

assimilatory sulfate reduction II
- 6 Oxidized-ferredoxins + 3 H2O + H2S <=> 6 Reduced-ferredoxins + 6 H+ + Sulfite in the cytosol. SULFITE-REDUCTASE-FERREDOXIN-RXN (EC 1.8.7.1), no gene assigned.

L-methionine biosynthesis IV (archaea)
- 3 H+ + H2S + L-Aspartate4-semialdehyde + 2 Reduced-ferredoxins <=> H2O + Homocysteine + 2 Oxidized-ferredoxins in the cytosol. rxn41427_c (EC 2.8.1.m), no gene assigned.

capsaicin biosynthesis
- Isobutyryl-CoA + 9 NADPH + 8 H+ + 2 Malonyl-acyl-carrierprotein- <=> (E)-8-methyl-6-nonenoate + 5 H2O + 9 NADP + CoA + 2 ACP in the cytosol. rxn41088_c, no gene assigned.
- 3 H2O + H+ + Isobutyryl-CoA + 2 Malonyl-acyl-carrierprotein- <=> 4 O2 + CoA + 2 ACP + (E)-8-methyl-6-nonenoate in the cytosol. RXN-8926, no gene assigned.

L-lysine biosynthesis I
- Pyruvate + L-Aspartate4-semialdehyde => Dihydrodipicolinate + 2 H2O + H+ in the cytosol. L-Aspartate-4-Semialdehyde Hydro-Lyase (Adding Pyruvate And Cyclizing) (EC 4.2.1.52), no gene assigned.

nitrite-dependent anaerobic methane oxidation
- 2 NO <=> O2 + N2 in the cytosol. R09996, no gene assigned.

nitrogen fixation II (flavodoxin)
- H2O + ATP + 7 H+ + N2 + 6 Reduced-flavodoxins <=> ADP + Phosphate + 2 NH3 + 6 Oxidized-flavodoxins in the cytosol. Reduced Flavodoxin:Dinitrogen Oxidoreductase (Atp-Hydrolysing) (EC 1.19.6.1), no gene assigned.